AGORA2 Enterococcus faecium UAA951: Pyrimidine catabolism
Organism: Enterococcus faecium UAA951
7 reactions and 6 genes.

- dCMP + H2O + H+ ⇌ dUMP + Ammonium in the cytosol. DCMP Deaminase (EC 3.5.4.12), encoded by U9I_RS07370.
- Deoxycytidine + H2O + H+ → Deoxyuridine + Ammonium in the cytosol. Deoxycytidine Deaminase (EC 3.5.4.5), encoded by U9I_RS04885.
- (S)-dihydroorotate + NAD+ → H+ + NADH + Orotate in the cytosol. NAD dependent dihydoorotic acid dehydrogenase, encoded by 1158543.3.1324_10.peg or 1158543.3.1325_11.peg.
- dUTP + H2O → dUMP + H+ + Diphosphate in the cytosol. DUTP Diphosphatase (EC 3.6.1.-, 3.6.1.23, 3.6.1.9), encoded by U9I_RS05795.
- Cytidine + H2O + H+ → Ammonium + Uridine in the cytosol. Cytidine Deaminase (EC 3.5.4.5), encoded by U9I_RS04885.
- phosphate + Uridine ⇌ alpha-D-Ribose 1-phosphate + uracil in the cytosol. Pyrimidine-Nucleoside Phosphorylase (Uracil) (EC 2.4.2.2, 2.4.2.3), encoded by U9I_RS04895.
- cytosine + alpha-D-Ribose 1-phosphate ⇌ Cytidine + phosphate in the cytosol. pyrimidine nucleoside phosphorylase cytosine (EC 2.4.2.2), encoded by U9I_RS04895.

Genes: U9I_RS04885, U9I_RS07370, 1158543.3.1324_10.peg, 1158543.3.1325_11.peg, U9I_RS05795, U9I_RS04895